AGORA2 Vibrio mimicus VM223: Steroid metabolism
Organism: Vibrio mimicus VM223
3 reactions and 4 genes.

1. Acetyl-CoA:cortisol O-acetyltransferase
   Acetyl-CoA + cortisol <-> CoA + Hydrocortisone acetate  (cytosol)
   Genes: cysE [WP_000806521.1]

2. 3alpha,7alpha,24-trihydroxy-5beta-cholestanoyl-CoA oxidoreductase (NAD)
   25(S)-trihydroxycoprostanoyl-CoA + NAD+ <-> 3a,7a-Dihydroxy-5b-24-oxocholestanoyl-CoA + H+ + NADH  (cytosol)
   Genes: VMA_RS11435

3. Steryl-Sulfatase, EC 3.1.6.2
   3beta-hydroxyandrost-5-en-17-one 3-sulfate(1-) + H2O -> 3beta-hydroxyandrost-5-en-17-one + H+ + sulfate  (cytosol)
   Genes: VMA_RS05920 or VMA_RS15280

Genes: cysE, VMA_RS11435, VMA_RS05920, VMA_RS15280